AGORA2 Helicobacter pylori UM066: Pyruvate metabolism
Organism: Helicobacter pylori UM066
9 reactions and 17 genes.
Reactions are grouped by the subsystem they have in other AGORA2 strains.

1. Acetyl-CoA:carbon-dioxide ligase (ADP-forming), EC 6.4.1.2
   Acetyl-CoA + Carboxybiotin-carboxyl-carrier protein => Holocarboxylase (biotin covalent bound to Lys residue of apoC) + Malonyl-CoA  (cytoplasm)
   Genes: N201_RS16250 and N201_RS12315
   MetaNetX MNXR48676

2. acetate kinase, EC 2.7.2.1
   Acetate + ATP <=> Acetyl phosphate + ADP  (cytoplasm)
   Genes: N201_RS13930
   MetaNetX MNXR390

3. phosphotransacetylase, EC 2.3.1.8
   Acetyl-CoA + hydrogenphosphate <=> Acetyl phosphate + Coenzyme A  (cytoplasm)
   Genes: N201_RS13935 or WP_031250087.1
   MetaNetX MNXR4502

4. Acyl-CoA hydrolase
   Acyl coenzyme A + Water <=> R total + Coenzyme A + 2 proton  (cytoplasm)
   Genes: N201_RS14495

5. (R)-Acetoin racemase
   (R)-Acetoin <=> (S)-Acetoin  (cytoplasm)
   Genes: N201_RS15740 or WP_015643427.1

6. (S)-alpha-hydroxyglutarate dehydrogenase
   Nicotinamide adenine dinucleotide + (S)-2-Hydroxyglutarate <=> 2-Oxoglutarate + proton + Nicotinamide adenine dinucleotide - reduced  (cytoplasm)
   Genes: N201_RS14700 or WP_015642549.1

7. alcohol dehydrogenase (glycerol), EC 1.1.1.1
   D-Glyceraldehyde + proton + Nicotinamide adenine dinucleotide - reduced <=> Glycerol + Nicotinamide adenine dinucleotide  (cytoplasm)
   Genes: WP_015642509.1 or N201_RS14025
   MetaNetX MNXR68334

8. Hydroxyacylglutathione Hydrolase, EC 3.1.2.6
   Water + (R)-S-lactoylglutathionate(1-) => Reduced glutathione + proton + D-lactate  (cytoplasm)
   Genes: N201_RS10895
   Rhea 25248; KEGG R01736; MetaNetX MNXR100353

9. Pyruvate-flavodoxin oxidoreductase (EC 1.2.7.-), EC 1.2.7.1
   Acetyl-CoA + Carbon dioxide + Reduced ferredoxin <=> Coenzyme A + Oxidized ferredoxin + proton + Pyruvate  (cytoplasm)
   Genes: N201_RS13525 or N201_RS13510 or N201_RS13515 or N201_RS13520
   MetaNetX MNXR84837